Carbon fixation in photosynthetic organisms in Synechococcus sp. RCC307
Subsystem of KBase model GCF_000063525.1, a genome-scale metabolic model of Synechococcus sp. RCC307. It holds 5 reactions and 7 genes.
The model file names no subsystems; reactions are grouped by the subsystem or pathway that their identifiers have in BiGG, VMH, KEGG or MetaCyc, so a group may be only a fragment of its pathway.

- ATP + D-Ribulose5-phosphate <-> ADP + H+ + D-Ribulose 1,5-bisphosphate in the cytosol. ATP:D-ribulose-5-phosphate 1-phosphotransferase (EC 2.7.1.19), encoded by SYNRCC307_RS04810.
- H2O + CO2 + D-Ribulose 1,5-bisphosphate <-> 2 H+ + 2 3-Phosphoglycerate in the cytosol. 3-phospho-D-glycerate carboxy-lyase (dimerizing; D-ribulose-1,5-bisphosphate-forming) (EC 4.1.1.39), encoded by SYNRCC307_RS03940 or SYNRCC307_RS03945.
- Sedoheptulose 1,7-bisphosphate <-> Glycerone-phosphate + D-Erythrose4-phosphate in the cytosol. Sedoheptulose 1,7-bisphosphate D-glyceraldehyde-3-phosphate-lyase (EC 4.1.2.-, 4.1.2.13), encoded by SYNRCC307_RS07135 or SYNRCC307_RS09560.
- D-fructose-6-phosphate + Glyceraldehyde3-phosphate <-> D-Xylulose5-phosphate + D-Erythrose4-phosphate in the cytosol. D-Fructose 6-phosphate:D-glyceraldehyde-3-phosphate glycolaldehyde transferase (EC 2.2.1.1), encoded by SYNRCC307_RS00645.
- H2O + Sedoheptulose 1,7-bisphosphate -> Phosphate + Sedoheptulose7-phosphate in the cytosol. Sedoheptulose 1,7-bisphosphate 1-phosphohydrolase (EC 3.1.3.11, 3.1.3.37), encoded by SYNRCC307_RS05960.